One subsystem of AGORA2 Escherichia coli KTE122, a genome-scale metabolic model of Escherichia coli KTE122, version 2.01: 581 reactions and 114 genes.

reaction | equation | compartment | EC | gene rule | PMID
Demand for ATP, Cytosolic | ATP + H2O -> ADP + H+ + phosphate | cytosol | - | - | -
DNA replication | -> DNA replication | cytosol | - | (WIK_RS02845 or WP_000155904.1 or WP_000918827.1) and WIK_RS03070 and WIK_RS23235 and WIK_RS22135 and (WIK_RS19735 or WIK_RS21500 or WP_000290833.1) and WIK_RS17165 and unknown gene and WIK_RS06410 and WIK_RS08835 and unknown gene and (WIK_RS23245 or WP_000072065.1) and (WIK_RS07210 or WP_001281251.1) and unknown gene and WIK_RS14690 and unknown gene and WIK_RS22715 and (WP_000059111.1 or WIK_RS23230) and unknown genes and WIK_RS03005 and (WIK_RS13790 or WP_001309471.1) and WIK_RS18085 | -
Protein biosynthesis | -> Protein biosynthesis | cytosol | - | WIK_RS01615 and WIK_RS01710 and WIK_RS10900 and (WIK_RS03640 or WIK_RS21170) and WIK_RS01635 and WIK_RS01680 and WIK_RS01560 and WIK_RS01705 and WIK_RS08910 and WIK_RS01675 and WIK_RS01715 and unknown gene and WIK_RS10895 and WIK_RS01600 and WIK_RS01610 and WIK_RS00250 and WIK_RS20815 and WIK_RS01670 and WIK_RS04660 and WIK_RS00245 and WIK_RS23910 and unknown gene and WIK_RS23225 and (WIK_RS19265 or WIK_RS22130) and WIK_RS10910 and WIK_RS17155 and WIK_RS15430 and WIK_RS17800 and unknown gene and WIK_RS01555 and WIK_RS10170 and WIK_RS21890 and WIK_RS07800 and (WIK_RS01760 or WP_000004443.1) and WIK_RS05495 and WIK_RS20550 and WIK_RS01725 and unknown gene and WIK_RS02060 and WIK_RS11305 and WIK_RS21880 and WIK_RS05060 and WIK_RS20800 and WIK_RS20805 and WIK_RS01640 and WIK_RS02360 and WIK_RS08815 and WIK_RS14745 and WIK_RS01590 and WIK_RS15605 and WIK_RS10120 and WIK_RS11540 and WIK_RS23900 and WIK_RS10915 and WIK_RS01630 and WIK_RS01665 and WIK_RS01370 and WIK_RS21885 and WIK_RS05045 and WIK_RS01685 and WIK_RS01690 and WIK_RS01660 and WIK_RS02065 and WIK_RS02850 and WIK_RS01605 and WIK_RS01620 and WIK_RS02255 and WIK_RS11545 and (WIK_RS19270 or WIK_RS01700) and WIK_RS10905 and WIK_RS01595 and WIK_RS01625 and WIK_RS01655 and WIK_RS01650 and WIK_RS01645 and WIK_RS06445 and WIK_RS02260 | -
RNA transcription | -> RNA transcription | cytosol | - | (WIK_RS02340 or WP_001031055.1) and (WIK_RS23220 or WP_000239730.1) and WIK_RS05055 and WIK_RS02895 and WIK_RS06755 and WIK_RS01720 and (WP_000437375.1 or WIK_RS02840) and WIK_RS21875 and unknown gene and WIK_RS05230 and unknown genes and WIK_RS21870 | -
Boundary reactions, cytosol, leaves the system: 4-Hydroxy-benzyl alcohol; 5-deoxyribose; 5-Methylthio-D-ribose; S-Adenosyl-4-methylthio-2-oxobutanoate; glycolaldehyde; Hydroquinone; Sodium; Biotin; 5-Deoxyadenosine; glycine betaine; KDO(2)-lipid IV(A) with laurate; [ThiS protein].
Boundary reactions, cytosol, both ways: 4,5-dihydroxy-2,3-pentanedione; Produced biomass; 5,6-Dimethylbenzimidazole; Sulfur; Thiocarboxy-[ThiS protein].
Boundary reactions, extracellular space, both ways: 1,5-Diaminopentane; 1-hydroxy S-ibuprofen; 1-hydroxy S-ibuprofen-glucuronide; 1-OH-midazolam-glucuronide; 1-OH-midazolam; 2-Dehydro-3-deoxy-D-gluconate; 2-Demethylmenaquinone 8; 2-hydroxy-atorvastatin-acid / ortho-hydroxy-atorvastatin acid; 2-hydroxy-atorvastatin-acyl-glucuronide; 2-hydroxy-atorvastatin-lactone / ortho-hydroxy-atorvastatin lactone; 2-hydroxy-atorvastatin-lactone-glucuronide; 2-hydroxy-S-ibuprofen; 2-hydroxy S-ibuprofen-glucuronide; 2-Oxobutanoate; 2-Hydroxycarbamazepine; 2-Hydroxy Carbamazepine Glucuronide; 2-Hydroxymetronidazole; 2-Hydroxymetronidazole Glucuronide; (3,4-dihydroxyphenyl)acetate; L-dopa; 3-hydroxy S-ibuprofen; 3-hydroxy S-ibuprofen-glucuronide; 3-Hydroxyphenylacetate; 3-methoxy-acetaminophen; 3-Hydroxycarbamazepine; 3-Hydroxy Carbamazepine Glucuronide; 3-Hydroxydesloratadine; 3-Hydroxydesloratadine Glucuronide; 3-Hydroxy N-Desethylamiodarone (3-Hydroxy_MDEA) (M8); 3-Hydroxy N-Desethylamiodarone Glucuronide (3-Hydroxy_MDEA_Glc) (M15); 3-Hydroxymorphinan; 3-Hydroxymorphinan O-Glucuronide; 4-Aminobutanoate; 4-Aminobenzoate; 4-Dehydroxytempol; 4-Dehydroxytempol 1-O-Glucuronide; 4-OH-midazolam-glucuronide; 4-Hydroxydiclofenac; 4-Hydroxydiclofenac Glucuronide; 4-Hydroxybenzyl Ketoprofen; 4-Hydroxybenzyl Ketoprofen Glucuronide; 4-Hydroxy Levamisole (M1); 4-Hydroxy Levamisole Glucuronide; 4-Hydroxymethamphetamine; 4-Hydroxymethamphetamine Glucuronide; 4-Hydroxypropanolol; 4-Hydroxypropranolol Glucuronide; 4-Hydroxytriazolam; 4-Hydroxy Triazolam Glucuronide; 4-Hydroxyvoriconazole; 4-Hydroxyvoriconazole Glucuronide; 4-OH-midazolam; 5-Aminosalicylic Acid (Mesalamine); 5-Fluorouracil; 5-Methyltetrahydrofolate; 5-Hydroxy-Sulfapyridine; 5-Hydroxy-Sulfapyridine-O-Glucuronide; 5-hydroxy-fluvastatin; 5-hydroxy-fluvastatin-glucuronide; 6-beta-OH-gliclazide; 6-beta-OH-gliclazide-glucuronide; 6-hydroxy-fluvastatin; 6-hydroxy-fluvastatin-glucuronide; 7-Aminoclonazepam; 7-beta-OH-gliclazide; 7-beta-OH-gliclazide-glucuronide; 7-Dehydrochenodeoxycholate; 3alpha,12alpha-Dihydroxy-7-oxo-5beta-cholanate; 7-hydroxy-Efavirenz; 7-hydroxy-Efavirenz Glucuronide; 8,14-Dihydroxyefavirenz; 8,14-Dihydroxyefavirenz Glucuronide; 8-hydroxy-Efavirenz; 8-hydroxy-Efavirenz Glucuronide; chenodeoxycholate; L-cysteate(1-); N-Hydroxylated Phenacetin; N-Hydroxylated Phenacetin Glucuronide; R-6-Hydroxywarfarin; R-6-Hydroxywarfarin Glucuronate; R-7-Hydroxywarfarin; R-7-Hydroxy Warfarin Glucuronate; R-8-Hydroxywarfarin; R-8-Hydroxywarfarin Glucuronate; S-4-Hydroxywarfarin; S-4-Hydroxywarfarin Glucuronate; S-6-Hydroxywarfarin; S-6-Hydroxywarfarin Glucuronate; Acetate; N-Acetyl-5-Aminosalicylic Acid; Acetyl 4-Aminobenzoylglycine; Acetyl 4-Aminobenzoylglycine Glucuronide; Acetoacetate; Acetaldehyde; N-acetyl-D-glucosamine; N-Acetylisoniazid; acetaminophen/ paracetamol; Acetaminophen Glucuronide; Acetaminophen glucuronide; Adenosine; Adenosylcobalamin; 2-Oxoglutarate; D-alanine; L-alanine; L-alanyl-L-aspartate; L-alanyl-L-glutamine; L-alanyl-L-glutamate; L-alanylglycine; L-alanyl-L-histidine; L-alanyl-L-leucine; L-alanyl-L-threonine; Allantoin; 4-Hydroxyalprazolam; 4-Hydroxyalprazolam Glucuronide; Alpha-Hydroxyalprazolam; Alpha-Hydroxyalprazolam Glucuronide; Desmethylalfentanil (AM14); Desmethylalfentanil Glucuronide (AM14 Glucuronide); AM1c (cyclosporine); AM1c-glucuronide (cyclosporine); N-(4-Hydroxyphenyl)Propanamide (AM5); N-(4-Hydroxyphenyl)Propanamide Glucuronide (AM5 Glucuronide); Desmethylnoralfentanil (AM6); Desmethylnoralfentanil Glucuronide (AM6 Glucuronide); Amiodarone; Carboxylamiodarone (M12); Carboxylamiodarone Glucuronide (M19); Amiodarone Glucuronide (M16); 4-Aminobenzoylglycine; 4-Aminobenzoylglycine Glucuronide; Oxidation Product Of M3 M6; Amantadine M6 Glucuronide; 7-Amino Nitrozepam; L-arabinose; Arbutin; L-arginine; L-asparagine; arsenite; arsenate; L-aspartate; atorvastatin-acid; atorvastatin-acyl-glucuronide / G2; atorvastatin-ether-glucuronide -G1; atorvastatin-lactone; atorvastatin-lactone-ether-glucuronide / G3; (Bis-(P-Hydroxyphenyl)-Pyridyl-2-Methane; Bis-(P-Hydroxy-Phenyl)-Pyridyl-2-Methane Glucuronide; BILR 355; BILR M10; BILR M12.
Boundary reactions, extracellular space, both ways: BILR M14; BILR M15; BILR M16; BILR M7; Bosentan; Bosentan Glucuronide; Biotin; Butyrate; butanesulfonate; benzoate; Benzoic Acid Glucuronide; Benzamide; calcium(2+); S-carboxy ibuprofen; S-carboxy ibuprofen glucuronide; Cob(I)alamin; Cob(II)alamin; Carbamazepine; Carbamazepine Glucuronide; Cadmium; CD6168; CD6168 Glucuronide; L-cysteinylglycine; Chloramphenicol; Chloramphenicol 3-Glucuronide; Choline; Cholate; Citrate; Chloride; Celecoxib; Carboxycelecoxib; Carboxycelecoxib Glucuronide; Celecoxib Glucuronide; Clopidogrel Carboxylic Acid; Clopidogrel Acyl-Beta-D-Glucuronide; Carbon dioxide; Co2+; L-Carnitine; cerivastatin-M1; cerivastatin-M23; cytosine; crotonobetaine; Cu2+; cerivastatin-M1-glucuronide; cerivastatin-M23-glucuronide; Cyanate; Cytidine; Clonazepam; Deaminated Amiodarone (M5); Deaminated Amiodarone Glucuronide (M14); 2-deoxyadenosine; Diclofenac; Diclofenac Acyl Glucuronide; deoxycholic acid; Deoxycytidine; Di-N-Desethylamiodarone (DDEA); Di-N-Desethylamiodarone Glucuronide Conjugate (DDEA_Glc); Desmethylastemizole; Desmethylastemozole Glucuronide; Gemcitabine; 2,2-Difluorodeoxyuridine; glycochenodeoxycholate; Deoxyguanosine; 5,6-Dihydro-5-fluorouracil; 2,3-dihydroxicinnamic acid; 3-(2,3-Dihydroxyphenyl)propanoate; Digoxin; Digoxin 16-Glucuronide; Deoxyinosine; Deleobuvir; Deleobuvir Glucuronide; Dimethylamine; Dimethyl sulfide; Dimethyl sulfoxide; 5-O-Desmethyl Donepezil; 6-O-Desmethyldonepezil; Donepezil Metabolite M11; Donepezil Metabolite M12; Donepezil Metabolite M13; Donepezil Metabolite M14; Donepezil Metabolite M9; Etravarine Dihydroxylated (M4, M5, M6); Etravarine Dihydroxylated Glucuronide; Dihydroxyvoriconazole; Dihydroxyvoriconazole Glucuronide; Dopamine; 2-deoxy-D-ribose; Deoxyuridine; Dextrorphan; Dextrorphan O-Glucuronide; Efavirenz; Efavirenz Glucuronide; Eltrombopag; Eltrombopag Glucuronide (M2); Eltrombopag M3 (Glucuronide Conjugate); Eltrombopag M4 (Glucuronide Conjugate); Estradiol c; 17beta-estradiol 3-glucosiduronic acid; Estriol c; 16-Glucuronide-estriol; Estrone cytosol; estrone 3-glucosiduronic acid; Ethanolamine; ethanesulfonate; Ethanol; Ezetimibe; Ezetimibe Glucuronide; formaldehyde; 5-Fluorocytosine; Fe2+; Fe3+; Ferrichrome; Folate; Formate; D-Fructose; D-Fructuronate; L-Fucose 1-phosphate; Fumarate; fluvastatin; fluvstatin-glucuronide; des-isopropyl-dihydro-fluvastatin-tetranor; des-isopropyl-dihydro-fluvastatin-tetranor-glucuronide; D-Glucose 6-phosphate; D-Galactose; D-Galactarate; D-Galactonate; galactitol; D-Galacturonate; D-Glucosamine; gamma-butyrobetaine; glycocholate; glucuronide-conjugate of 3-methoxy-acetaminophen; D-glucose; D-gluconate; D-glucarate(2-); D-glucuronate; L-glutamine; Galantamine; Galantamine Glucuronide; L-glutamate; Glycine; Glycyl-L-asparagine; Glycyl-L-aspartate; glycine betaine; Glycerol; Glycerol 3-phosphate; Gly-Cys; Glycyl-L-glutamine; Glycyl-L-glutamate; Glycylleucine.
Boundary reactions, extracellular space, both ways: Glycyl-L-methionine; Glycylphenylalanine; Glycylproline; Glycyl-L-tyrosine; Gemfibrozil; Gemfibrozil 1-O-Beta-Glucuronide; Gemfibrozil M1 (4-Ring Hydroxylated Metabolite); Gemfibrozil M2 (Benzyl Alcohol Metabolite); Gemfibrozil M3 (Benzoic Acid Metabolite); M3 Glucuronide; M2 Glucuronide; M1 Glucuronide; Guanosine; glucuronide-thiomethyl-acetaminophen conjugate; proton; Hydrogen; Water; Hexadecanoate (n-C16:0); hexanesulfonate; Hg2+; L-histidine; Hesperetin; Hesperetin 3,7-Diglucuronide; Hesperetin 3-O-Glucuronide (Aglycone Of Hesperidin); Hesperetin 3-O-Sulfate; Hesperetin 3-O-Glucuronide 7-Sulfate; Hesperetin 7-O-Glucuronide (Aglycone Of Hesperidin); Hesperetin 7-O-Sulfate; Hesperetin 7-O-Glucuronide 3-Sulfate; Hypoxanthine; ibuprofen-S; ibuprofen acyl glucuronide; L-Idonate; L-isoleucine; Indomethacin; Indomethacin Glucuronide; indole-3-acetate; Indole; Inosine; Indinavir; Indanyl Glucuronide M1; Isethionic acid; Isoniazid; Isosorbide 5-Mononitrate; Isosorbide 5-Mononitrate 2-Beta-D-Glucuronide; potassium; Ketoprofen (2-(3-Benzoylphenyl)Propionic Acid); Ketoprofen Glucuronide; D-lactate; L-lactate; Lactulose; Lactose; L-leucine; Losartan-E3174/ losartan-M6; Losartan; Losartan-N1-glucuronide; Losartan-M4 (glucuronide derivative); Losartan-N2-glucuronide / Losartan-M7; L-lysine; L-malate; Maltose; Maltohexaose; maltotriose; D-Mannose; D-Mannose 6-phosphate; mannotriose (beta-1,4); Midazolam; Midazolam Glucuronide; Midazolam-Glucuronide; Melibiose; methanol; D-Methionine; L-methionine; L-methionyl-L-alanine; L-methionine-R-sulfoxide; L-Methionine Sulfoxide; magnesium; Misonidazole; Misonidazole Glucuronide; Mn2+; D-Mannitol; 3-(n-Morpholino)Propanesulfonic Acid; Menaquinone 7; Menaquinone 8; Morphine; Morphine 3-Glucuronide; Morphine 6-Glucuronide; methanesulfonate; Metronidazole; Metronidazole Beta-D-Glucuronide; Sodium; Nicotinate; Nicotinamide; Nitrosochloramphenicol; Ammonium; NMN; Nitrite; Nitrate; Nisoldipine (M5); Nisoldipine (M5) Glucuronide; Norverapamil; Norverapamil Glucuronide; Nitrazepam, Benzalin, Neozepam; O2; octadecanoate (n-C18:0); O-Desmethylepigalantamine; O-Desmethylepigalantamine Glucuronide; O-Desmethylgalantamine; O-Desmethylgalantamine Glucuronide; Etravarine Monohydroxylated (M1, M2, M3); Etravarine Monohydroxylated Glucuronide (M7); P-Hydroxyphenobarbital; Phenobarbital O-Glucuronide; Ornithine; oxalate(2-); phenylacetate; Lead; p-Cresol; L-phenylalanine; Protoheme; p-hydroxyphenylpropionic acid; 3-(3-Hydroxyphenyl)Propionate Glucuronide; Phenacetin Glucuronide; hydrogenphosphate; Pimelate; (R)-Pantothenate; Propionate; Diphosphate; Phenylpropanoate; L-proline; Probenecid; Probenecid Acyl Beta-D-Glucuronide; Prontosil; Prontosil Glucuronide; Propranolol; Propranolol Glucuronide; Paroxetine Mi; Paroxetine Mii; Paroxetine Mii Glucuronide; Paroxetine Mi Glucuronide; Putrescine; pitavastatin; pitavastatin-glucuronide; pravastatin; pravastatin glucuronide; Pyridoxamine; Pyridoxal; Pyridoxine; R406; Lactam N-Glucuronide Of R406.
Boundary reactions, extracellular space, both ways: R529; Glucuronide R529; R788 (Fostamatinib); Regorafenib; regorafenib-N-ß-glucuronide; Repaglinide; Repaglinide Acyl-Beta-D-Glucuronide; D-ribose; Riboflavin; L-Rhamnose; SKF 104557 (N-Despropyl Ropinirole); SKF 104557 Carbamyl Glucuronide; SKF 96990; SKF 96990 Glucuronide; Hydroxy Ropinirole; SKF 89124 Glucuronide; rosuvastatin; rosuvastatin-glucuronide; Salicin; Sb-611855 (Intermediate Of M3); Sb_Y (Intermediate Of M4); D-glucitol; SCH 488128; SCH 57871; SCH 57871 Glucuronide; selenate; selenite; D-serine; L-serine; Nw 1689 (N-Dealkylated Safinamide); Nw 1689 Acyl Glucuronide; Sulfathiazole; Sulfathiazole Glucuronide; Siroheme; simvastatin-acyl-glucuronide; 2-Sulfamoylacetylphenol; 2-Sulfamoylacetylphenol Glucuronide; simvastatin dihydroxy acid form; SN-38; SN38 glucuronide; sulfate; Spermidine; Sulfinpyrazone; Sulfinpyrazone Glucuronide; Sulfinpyrazone Sulfone; Sulfinpyrazone Sulfone Glucuronide; Sitagliptin; Sitagliptin M3 (Ether Glucuronide Conjugate Of A Hydroxylated Derivative); Sitagliptin M4 (N-Carbomyl Glucuronide Conjugate); Succinate; Sucrose; sulfoacetate; D-Tagaturonate; N-(2-Methyl-3-Chlorophenyl)-Anthranilic Acid; Taurine; taurocholate; taurochenodeoxycholate; Taurodeoxycholic acid; Troglitazone; Troglitazone Glucuronide; 5,6,7,8-Tetrahydrofolate; Thiamin; L-threonine; thiomethyl-sulphoxide-conjugate-acetaminophen; Thymidine; Tolfenamic Acid; Tolfenamic Acid 1A; Tolfenamic Acid 1B; Tolfenamic Acid 1X; Tolfenamic Acid 2; Tolfenamic Acid 2A; Tolfenamic Acid 3; Tolfenamic Acid 4; N-(2-Hydroxymethyl-3-Chlorophenyl)-Anthranilic Acid; N-(2-Hydroxymethyl-3-Chloro-4-Hydroxyphenyl)-Anthranilic Acid; N-(2-Formyl-3-Chlorophenyl) Anthranilic Acid; N-(2-Methyl-3- Chloro-4-Hydroxyphenyl)-Anthranilic Acid; Tolfenamic Acid M4A; N-(2-Methyl-3-Chloro-5-Hydroxyphenyl)-Anthranilic Acid; Tolfenamic Acid M5A; Tolfenamic Acid M5B; N-(2-Carboxy-3-Chlorophenyl)-Anthranilic Acid; N-(2-Methyl-3-Chloro-4-Metoxyphenyl)-Anthranilic Acid; Telmisartan; Telmisartan Glucuronide; trimethylamine; thiomethyl-conjugate-acetaminophen; Trimethylamine N-oxide; Tolcapone; Tolcapone N-Acetyl Amino Metabolite; Tolcapone N-Acetyl Amino Glucuronide; Tolcapone Amine Derivative; Tolcapone Amine Glucuronide; Tolcapone 3-Beta-D-Glucuronide; Tempol 1-O-Glucuronide And 4-O-Glucoside; Tempol 4-O-Glucoside; Tempol 4-O-Glucuronide; Tempol Hydroxylamine; Trehalose; L-tryptophan; thiomethyl-sulphoxide-acetaminophen-glucuronide; thiosulfate(2-); tetradecanoate (n-C14:0); L-tyrosine; uracil; Uridine; L-valine; Xanthine; aldehydo-D-xylose; Zinc.

Genes: WIK_RS02845, WP_000155904.1, WP_000918827.1, WIK_RS03070, WIK_RS23235, WIK_RS22135, WIK_RS19735, WIK_RS21500, WP_000290833.1, WIK_RS17165, WIK_RS06410, WIK_RS08835, WIK_RS23245, WP_000072065.1, WIK_RS07210, WP_001281251.1, WIK_RS14690, WIK_RS22715, WP_000059111.1, WIK_RS23230, WIK_RS03005, WIK_RS13790, WP_001309471.1, WIK_RS18085, WIK_RS01615, WIK_RS01710, WIK_RS10900, WIK_RS03640, WIK_RS21170, WIK_RS01635, WIK_RS01680, WIK_RS01560, WIK_RS01705, WIK_RS08910, WIK_RS01675, WIK_RS01715, WIK_RS10895, WIK_RS01600, WIK_RS01610, WIK_RS00250, WIK_RS20815, WIK_RS01670, WIK_RS04660, WIK_RS00245, WIK_RS23910, WIK_RS23225, WIK_RS19265, WIK_RS22130, WIK_RS10910, WIK_RS17155, WIK_RS15430, WIK_RS17800, WIK_RS01555, WIK_RS10170, WIK_RS21890, WIK_RS07800, WIK_RS01760, WP_000004443.1, WIK_RS05495, WIK_RS20550, WIK_RS01725, WIK_RS02060, WIK_RS11305, WIK_RS21880, WIK_RS05060, WIK_RS20800, WIK_RS20805, WIK_RS01640, WIK_RS02360, WIK_RS08815, WIK_RS14745, WIK_RS01590, WIK_RS15605, WIK_RS10120, WIK_RS11540, WIK_RS23900, WIK_RS10915, WIK_RS01630, WIK_RS01665, WIK_RS01370, WIK_RS21885, WIK_RS05045, WIK_RS01685, WIK_RS01690, WIK_RS01660, WIK_RS02065, WIK_RS02850, WIK_RS01605, WIK_RS01620, WIK_RS02255, WIK_RS11545, WIK_RS19270, WIK_RS01700, WIK_RS10905, WIK_RS01595, WIK_RS01625, WIK_RS01655, WIK_RS01650, WIK_RS01645, WIK_RS06445, WIK_RS02260, WIK_RS02340, WP_001031055.1, WIK_RS23220, WP_000239730.1, WIK_RS05055, WIK_RS02895, WIK_RS06755, WIK_RS01720, WP_000437375.1, WIK_RS02840, WIK_RS21875, WIK_RS05230, WIK_RS21870

Subsystem: Exchange/demand reaction